One subsystem of 2702.484 (emmamglass/bacterialvaginosis_interactions), a genome-scale metabolic model of Gardnerella vaginalis: 3 reactions and 3 genes.
The model file names no subsystems; reactions are grouped by the subsystem or pathway that their identifiers have in BiGG, VMH, KEGG or MetaCyc, so a group may be only a fragment of its pathway.
Identifiers like gva:HMPREF0424_1276 are KEGG genes, often of other species, which seem to stand in for this genome's matching genes.

- 6-O-phosphonato-alpha-D-glucopyranose => Inositol 3-phosphate in the cytosol. 1D-myo-inositol-3-phosphate lyase (isomerizing) (EC 5.5.1.4), encoded by gva:HMPREF0424_1276.
- H2O + Inositol 3-phosphate => Phosphate + L-Inositol in the cytosol. Myo-Inositol-1(Or 4)-Monophosphatase (EC 3.1.3.25), encoded by gva:HMPREF0424_0896.
- dTDPglucose => dTDP-4-oxo-6-deoxy-D-glucose + H2O in the cytosol. Dtdp-Glucose 4,6-Dehydratase (EC 4.2.1.46), encoded by gva:HMPREF0424_1177.

Genes: gva:HMPREF0424_1276, gva:HMPREF0424_0896, gva:HMPREF0424_1177

Subsystem: Streptomycin biosynthesis